# Cardiolipin Biosynthesis CL(i-12:0/18:2(9Z,11Z)/a-15:0/i-15:0)[rac] (SMP0588353)

Organism: Rattus norvegicus
Category: Metabolite Pathway / Metabolic
Propagated by homology from SMP0353536

## Description
Cardiolipin (CL) is an important component of the inner mitochondrial membrane where it constitutes about 20% of the total lipid composition. It is essential for the optimal function of numerous enzymes that are involved in mitochondrial energy metabolism (Wikipedia). Cardiolipin biosynthesis occurs mainly in the mitochondria, but there also exists an alternative synthesis route for CDP-diacylglycerol that takes place in the endoplasmic reticulum. This second route may supplement this pathway. All membrane-localized enzymes are coloured dark green in the image. First, dihydroxyacetone phosphate (or glycerone phosphate) from glycolysis is used by the cytosolic enzyme glycerol-3-phosphate dehydrogenase [NAD(+)] to synthesize sn-glycerol 3-phosphate. Second, the mitochondrial outer membrane enzyme glycerol-3-phosphate acyltransferase esterifies an acyl-group to the sn-1 position of sn-glycerol 3-phosphate to form 1-acyl-sn-glycerol 3-phosphate (lysophosphatidic acid or LPA). Third, the enzyme 1-acyl-sn-glycerol-3-phosphate acyltransferase converts LPA into phosphatidic acid (PA or 1,2-diacyl-sn-glycerol 3-phosphate) by esterifying an acyl-group to the sn-2 position of the glycerol backbone. PA is then transferred to the inner mitochondrial membrane to continue cardiolipin synthesis. Fourth, magnesium-dependent phosphatidate cytidylyltransferase catalyzes the conversion of PA into CDP-diacylglycerol. Fifth, CDP-diacylglycerol--glycerol-3-phosphate 3-phosphatidyltransferase synthesizes phosphatidylglycerophosphate (PGP). Sixth, phosphatidylglycerophosphatase and protein-tyrosine phosphatase dephosphorylates PGP to form phosphatidylglycerol (PG). Last, cardiolipin synthase catalyzes the synthesis of cardiolipin by transferring a phosphatidyl group from a second CDP-diacylglycerol to PG. It requires a divalent metal cation cofactor.

## Reactions among these elements
1. Dihydroxyacetone phosphate + NADH => Glycerol 3-phosphate + NAD; catalysed by Glycerol-3-phosphate dehydrogenase [NAD(+)], cytoplasmic
2. Isododecanoyl-CoA + Glycerol 3-phosphate => Coenzyme A + LysoPA(i-12:0/0:0); catalysed by Glycerol-3-phosphate acyltransferase
3. LysoPA(i-12:0/0:0) + (9Z,11Z)-Octadecadienoyl-CoA => PA(i-12:0/18:2(9Z,11Z)) + Coenzyme A; catalysed by 1-Acyl-sn-glycerol-3-phosphate acyltransferase epsilon
4. Cytidine triphosphate + PA(i-12:0/18:2(9Z,11Z)) => Pyrophosphate + CDP-DG(i-12:0/18:2(9Z,11Z)); catalysed by Phosphatidate cytidylyltransferase 2
5. CDP-DG(i-12:0/18:2(9Z,11Z)) + Glycerol 3-phosphate => PGP(i-12:0/18:2(9Z,11Z)) + Cytidine monophosphate; catalysed by CDP-diacylglycerol--glycerol-3-phosphate 3-phosphatidyltransferase, mitochondrial

## Proteins
Glycerol-3-phosphate dehydrogenase [NAD(+)], cytoplasmic (Gpd1, Q5I0F4); Phosphatidate cytidylyltransferase 2 (Cds2, Q91XU8); Phosphatidylglycerophosphatase and protein-tyrosine phosphatase 1 (Ptpmt1, P0C089); Glycerol-3-phosphate acyltransferase; 1-Acyl-sn-glycerol-3-phosphate acyltransferase epsilon; CDP-diacylglycerol--glycerol-3-phosphate 3-phosphatidyltransferase, mitochondrial; Cardiolipin synthase

## Genes in the diagram
Gpd1l, Gpat2, Agpat3, Pgs1, Crls1

## Metabolites
(9Z,11Z)-Octadecadienoyl-CoA; CDP-DG(a-15:0/i-15:0); CDP-DG(i-12:0/18:2(9Z,11Z)); Coenzyme A; Cytidine monophosphate; Cytidine triphosphate; Dihydroxyacetone phosphate; Glycerol 3-phosphate; Hydrogen Ion; Isododecanoyl-CoA; LysoPA(i-12:0/0:0); NAD; NADH; PA(i-12:0/18:2(9Z,11Z)); PG(16:0/16:0); PGP(i-12:0/18:2(9Z,11Z)); Phosphate; Pyrophosphate; Water

## References
PMID 15057822, PMID 22673903, PMID 15489334, PMID 15632090